Exchange and demand reactions in an organism or community that the file does not name
Subsystem of iEcDH1_1363 (pascalaldo/bigg_models_data), a genome-scale metabolic model of an organism or community that the file does not name. It holds 219 reactions.

Boundary reactions, cytosol, leaves the system: p-Cresol; Aminoacetaldehyde; (2R,4S)-2-methyl-2,3,3,4-tetrahydroxytetrahydrofuran; Oxamate.
Boundary reactions, extracellular space, leaves the system: (R)-Propane-1,2-diol; (S)-Propane-1,2-diol; 1,4-alpha-D-glucan; 2',3'-Cyclic AMP; 2',3'-Cyclic CMP; 2',3'-Cyclic GMP; 2',3'-Cyclic UMP; 2,3-diaminopropionate; meso-2,6-Diaminoheptanedioate; 3,4-Dihydroxyphenylacetaldehyde; 3'-AMP; 3'-cmp; 3'-GMP; 3-hydroxycinnamic acid; 3-Hydroxypropanoate; 3-(3-hydroxy-phenyl)propionate; 3'-UMP; 5-Dehydro-D-gluconate; 5-Methylthio-D-ribose; L-alanine-D-glutamate; L-alanine-D-glutamate-meso-2,6-diaminoheptanedioate; L-alanine-D-glutamate-meso-2,6-diaminoheptanedioate-D-alanine; L-alanine-L-glutamate; N-Acetyl-D-galactosamine 1-phosphate; N-Acetyl-D-glucosamine 1-phosphate; N-Acetylmuramate; 4-Amino-4-deoxy-L-arabinose modified core oligosaccharide lipid A; O-Acetyl-L-serine; silver; Agmatine; beta-Alanine; D-Alanine; L-Alanine; D-Allose; N-Acetyl-D-glucosamine(anhydrous)N-Acetylmuramic acid; L-Arabinose; aerobactin minus Fe3; Aerobactin; L-Arginine; L-Ascorbate; L-Asparagine; L-Aspartate; Chloramphenicol; core oligosaccharide lipid A; core oligosaccharide lipid A diphosphate; coprogen; coprogen unloaded (no Fe(III)); D-Carnitine; Cu+; Hydrogen cyanide; D-Cysteine; L-Cysteine; Deoxyadenosine; dAMP; Decanoate (n-C10:0); dCMP; dGMP; Dihydroxyacetone; dIMP; doxorubicin; dUMP; (enterobacterial common antigen)x4 core oligosaccharide lipid A; phosphoethanolamine KDO(2)-lipid (A); Enterochelin; D-Fructose 6-phosphate; Fe(III)dicitrate; ferric 2,3-dihydroxybenzoylserine; Fe(III)hydroxamate; Fe(III)hydoxamate, unloaded; Ferrichrome minus Fe(III); Fe-enterobactin; ferroxamine; ferroxamine minus Fe(3); fructoselysine; L-Fucose; fusidic acid; D-Glucose 1-phosphate; sn-Glycero-3-phosphocholine; sn-Glycero-3-phosphoethanolamine; Glycerophosphoglycerol; sn-Glycero-3-phospho-1-inositol; Glycerophosphoserine; beta D-Galactose; alpha-D-Galactose 1-phosphate; D-Galactarate; D-Galactonate; L-Galactonate; D-Glucosamine 6-phosphate; GDP; D-Glucuronate 1-phosphate; L-Glutamine; L-Glutamate; D-Glyceraldehyde; (R)-Glycerate; Glycerol 2-phosphate; GMP; hepta-acylated core oligosaccharide lipid A (E. coli); hepta-acylated KDO(2)-lipid (A); Hexadecenoate (n-C16:1); L-Histidine; L-Homoserine; Hexanoate (n-C6:0); L-Idonate; L-Isoleucine; IMP; KDO(2)-lipid IV(A); D-Lactate; L-Lactate; L-Leucine; KDO(2)-lipid (A); cold adapted KDO(2)-lipid (A); Lipoate; L-Lysine; L-Lyxose; D-Malate; L-Malate; Maltopentaose; Maltotetraose; 2(alpha-D-Mannosyl)-D-glycerate; D-Methionine; L-Methionine; L-methionine-R-sulfoxide; L-Methionine Sulfoxide; minocycline; myo-Inositol hexakisphosphate; S-Methyl-L-methionine; novobiocin; (O16 antigen)x4 core oligosaccharide lipid A; Superoxide anion; octanoate (n-C8:0); Phenylacetaldehyde; L-Phenylalanine; (R)-Pantothenate; L-Proline; L-Prolinylglycine; psicoselysine; O-Phospho-L-serine; Quinate; alpha-D-Ribose 5-phosphate; rifampin; D-Ribose; D-Sorbitol; D-Serine; L-Serine; sulfur dioxide; D-tartrate; L-tartrate; Thiocyanate; L-Threonine; L-Threonine O-3-phosphate.
Boundary reactions, extracellular space, leaves the system: L-Tryptophan; tetradecenoate (n-C14:1); tetracycline; L-Tyrosine; Phosphotyrosine; UDP-N-acetyl-D-glucosamine; UDP-N-acetyl-D-galactosamine; UDPglucose; UDPgalactose; UDP-D-glucuronate; UMP; L-Valine; Xanthosine 5'-phosphate; D-Xylose; L-Xylulose; Ferrioxamine-B; tricarballylate; Trithionate; 4-Hydroxy-L-threonine; Ferrioxamine-E-fe; Ferrioxamine-E; Phosphoenolpyruvate; 2-3-dihydroxybenzoylserine trimer; Salmochelin-S4; Salmochelin-S2-Fe-III; L-Cystine; 2-3-dihydroxybenzoylserine trimer-Fe-III; Ferrioxamine-B-fe; Salmochelin-S4-Fe-III; D-Glycerate-2-phosphate; Formamide; Membrane LPS mixture; Salmochelin-SX; 2-Aminoethylphosphonate; Isocitrate; O-antigen-x20-core-oligosaccharide-lipid-A; residual-atoms-of-reaction-DMBZIDSYN; Salmochelin-S2; N-Ribosylnicotinamide; Aminoimidazole-riboside; 1-deoxy-D-xylulose; 3-Phospho-D-glycerate; Ferrioxamine-G-fe; Undecaprenyl diphosphate galactose-rhamnose-mannose-abequose; D-Tagatose; Undecaprenyl diphosphate galactose-rhamnose-mannose-abequose-acetyl; L-gulonate; Ferrioxamine-G; Ribitol; D-Arabitol; Iron; KO-KDO-LIPID A; 3 Hydroxyphenylacetic acid; O6 antigen x4 core oligosaccharide lipid A; 4 Hydroxyphenylacetic acid; 3 Nitrotyramine; 6 Aminopenicillanic acid; Penicillin G; D-Arabinose; 4-Hydroxyphenylacetate.
Boundary reactions, extracellular space, both ways: D-Glucose; selenite; tungstate.
Boundary reactions, extracellular space, closed by default: Chitobiose.
Boundary reactions, periplasm, leaves the system: 2 3 2'3' Tetrakis beta hydroxymyristoyl D glucosaminyl 1 6 beta D glucosamine 1 4' bisphosphate.